One subsystem of target_model_Cluster24_t1pks (kaist-sbml/gem), a genome-scale metabolic model of an organism or community that the file does not name: 199 reactions and 166 genes.

reaction | equation | compartment | EC | gene rule | PMID
4-amino-4-deoxychorismate synthase | L-Glutamine + chorismate => L-Glutamate + 4-amino-4-deoxychorismate | cytoplasm | 2.6.1.85 | XNR_RS15045 or XNR_RS29055 | -
4-aminobenzoate synthase | 4-amino-4-deoxychorismate => Pyruvate + 4-Aminobenzoate + H+ | cytoplasm | 4.1.3.38 | - | -
dihydropteroate synthase | 6-hydroxymethyl-dihydropterin pyrophosphate + 4-Aminobenzoate => Diphosphate + Dihydropteroate | cytoplasm | 2.5.1.15 | XNR_RS17045 | -
dihydrofolate synthase | ATP + L-Glutamate + Dihydropteroate => Phosphate + H+ + 7,8-Dihydrofolate + ADP | cytoplasm | 6.3.2.12, 6.3.2.17 | XNR_RS21450 | -
dihydrofolate reductase | 7,8-Dihydrofolate + NADPH + H+ <=> 5,6,7,8-Tetrahydrofolate + NADP+ | cytoplasm | 1.5.1.3 | - | -
1-deoxy-D-xylulose 5-phosphate synthase | Pyruvate + H+ + Glyceraldehyde 3-phosphate => 1-deoxy-D-xylulose 5-phosphate + CO2 | cytoplasm | 2.2.1.7 | XNR_RS03805 | -
1-deoxy-D-xylulose reductoisomerase | H+ + 1-deoxy-D-xylulose 5-phosphate + NADPH => 2-C-methyl-D-erythritol 4-phosphate + NADP+ | cytoplasm | 1.1.1.267 | XNR_RS05775 | -
2-C-methyl-D-erythritol 4-phosphate cytidylyltransferase | H+ + CTP + 2-C-methyl-D-erythritol 4-phosphate => Diphosphate + 4-(cytidine 5'-diphospho)-2-C-methyl-D-erythritol | cytoplasm | 2.7.7.60 | XNR_RS12740 | -
4-(cytidine 5'-diphospho)-2-C-methyl-D-erythritol kinase | 4-(cytidine 5'-diphospho)-2-C-methyl-D-erythritol + ATP => H+ + 2-phospho-4-(cytidine 5'-diphospho)-2-C-methyl-D-erythritol + ADP | cytoplasm | 2.7.1.148 | XNR_RS10350 | -
2-C-methyl-D-erythritol 2,4-cyclodiphosphate synthase | 2-phospho-4-(cytidine 5'-diphospho)-2-C-methyl-D-erythritol => 2-C-methyl-D-erythritol 2,4-cyclodiphosphate + CMP | cytoplasm | 4.6.1.12 | XNR_RS12735 | -
2C-methyl-D-erythritol 2,4 cyclodiphosphate dehydratase | NADH + 2-C-methyl-D-erythritol 2,4-cyclodiphosphate => NAD+ + H2O + 1-hydroxy-2-methyl-2-(E)-butenyl 4-diphosphate | cytoplasm | - | XNR_RS05765 | -
1-hydroxy-2-methyl-2-(E)-butenyl 4-diphosphate reductase (dmpp) | 1-hydroxy-2-methyl-2-(E)-butenyl 4-diphosphate + H+ + NADH => Dimethylallyl diphosphate + H2O + NAD+ | cytoplasm | 1.17.1.2 | XNR_RS20520 | -
dimethylallyltranstransferase | Dimethylallyl diphosphate + Isopentenyl diphosphate => Diphosphate + Geranyl diphosphate | cytoplasm | 2.5.1.1 | XNR_RS28185 or XNR_RS07705 or XNR_RS01315 or XNR_RS28980 | -
geranyltranstransferase | Isopentenyl diphosphate + Geranyl diphosphate => Farnesyl diphosphate + Diphosphate | cytoplasm | 2.5.1.10 | XNR_RS28185 or XNR_RS07705 or XNR_RS01315 or XNR_RS28980 | -
farnesyltranstransferase | Farnesyl diphosphate + Isopentenyl diphosphate => Geranylgeranyl diphosphate + Diphosphate | cytoplasm | 2.5.1.29 | XNR_RS28185 or XNR_RS07705 or XNR_RS01315 or XNR_RS28980 | -
geranylgeranyltranstransferase | Isopentenyl diphosphate + Geranylgeranyl diphosphate => all-trans-Pentaprenyl diphosphate + Diphosphate | cytoplasm | 2.5.1.81 | XNR_RS18100 | -
trans-pentaprenyltranstransferase | all-trans-Pentaprenyl diphosphate + Isopentenyl diphosphate => Diphosphate + all-trans-Hexaprenyl diphosphate | cytoplasm | - | XNR_RS18100 | -
trans-hexaprenyltranstransferase | all-trans-Hexaprenyl diphosphate + Isopentenyl diphosphate => Diphosphate + all-trans-Heptaprenyl diphosphate | cytoplasm | 2.5.1.- | XNR_RS18100 | -
trans-hexaprenyltranstransferase | all-trans-Heptaprenyl diphosphate + Isopentenyl diphosphate => all-trans-Octaprenyl diphosphate + Diphosphate | cytoplasm | - | XNR_RS18100 | -
trans-octaprenyltranstransferase | all-trans-Octaprenyl diphosphate + Isopentenyl diphosphate => all-trans-Nonaprenyl diphosphate + Diphosphate | cytoplasm | - | XNR_RS18100 | -
1,4-dihydroxy-2-naphthoate nonaprenyltransferase | H+ + 1,4-Dihydroxy-2-naphthoate + all-trans-Nonaprenyl diphosphate => Diphosphate + 2-Demethylmenaquinol 9 + CO2 | cytoplasm | - | - | -
S-adenosylmethione:2-demthylmenaquinole methyltransferase (menaquinone 9) | 2-Demethylmenaquinol 9 + S-Adenosyl-L-methionine => H+ + S-Adenosyl-L-homocysteine + Menaquinol 9 | cytoplasm | - | XNR_RS17960 | -
Heme O synthase | Protoheme + Farnesyl diphosphate + H2O => Diphosphate + Heme O | cytoplasm | 2.5.1.- | XNR_RS24420 | -
Heme A synthase | Heme O + H2O => 4 H+ + Heme A | cytoplasm | 1.3 | XNR_RS24435 | -
Undecaprenyl diphosphate synthase | Farnesyl diphosphate + 8 Isopentenyl diphosphate => Undecaprenyl diphosphate + 8 Diphosphate | cytoplasm | 2.5.1, 2.5.1.31, 2.5.1. | XNR_RS20370 or XNR_RS21860 | -
isopentenyl-diphosphate D-isomerase | Isopentenyl diphosphate <=> Dimethylallyl diphosphate | cytoplasm | 5.3.3.2 | XNR_RS01375 | -
1-hydroxy-2-methyl-2-(E)-butenyl 4-diphosphate reductase (ipdp) | H+ + 1-hydroxy-2-methyl-2-(E)-butenyl 4-diphosphate + NADH => H2O + NAD+ + Isopentenyl diphosphate | cytoplasm | 1.17.1.2 | XNR_RS20520 | -
thiazole phosphate synthesis | ATP + dehydroglycine + 1-deoxy-D-xylulose 5-phosphate + IscS with bound sulfur + H+ + NADPH => IscS sulfur acceptor protein + NADP+ + 2 H2O + 4-Methyl-5-(2-phosphoethyl)-thiazole + Diphosphate + AMP + CO2 | cytoplasm | - | SCO2108 and XNR_RS23390 and XNR_RS06665 | -
thiamine-phosphate diphosphorylase | H+ + 4-Methyl-5-(2-phosphoethyl)-thiazole + 2-Methyl-4-amino-5-hydroxymethylpyrimidine diphosphate => Thiamin monophosphate + Diphosphate | cytoplasm | 2.5.1.3 | XNR_RS23645 | -
thiamine-phosphate kinase | Thiamin monophosphate + ATP => Thiamine diphosphate + ADP | cytoplasm | 2.7.4.16 | XNR_RS06175 | -
ISC/NIF Cysteine desulfuration | IscS sulfur acceptor protein + L-Cysteine => IscS with bound sulfur + L-Alanine | cytoplasm | - | XNR_RS23390 or XNR_RS06665 | -
alanine transaminase | L-Alanine + Pyridoxal 5'-phosphate => Pyruvate + Pyridoxamine 5'-phosphate | cytoplasm | - | XNR_RS00430 or XNR_RS06735 | -
pyridoxamine 5'-phosphate oxidase | O2 + Pyridoxamine 5'-phosphate + H2O => Ammonium + Pyridoxal 5'-phosphate + Hydrogen peroxide | cytoplasm | 1.4.3.5 | XNR_RS11260 | -
D-alanine transaminase | D-Alanine + Pyridoxal 5'-phosphate => Pyruvate + Pyridoxamine 5'-phosphate | cytoplasm | - | XNR_RS00430 or XNR_RS06735 | -
8-amino-7-oxononanoate synthase | Pimeloyl-[acyl-carrier protein] + L-Alanine => acyl carrier protein + CO2 + 8-Amino-7-oxononanoate | cytoplasm | 2.3.1.47 | XNR_RS27585 or XNR_RS29345 or XNR_RS00095 | -
adenosylmethionine-8-amino-7-oxononanoate transaminase | S-Adenosyl-L-methionine + 8-Amino-7-oxononanoate <=> 7,8-Diaminononanoate + S-Adenosyl-4-methylthio-2-oxobutanoate | cytoplasm | 2.6.1.62 | XNR_RS13715 or XNR_RS19335 or XNR_RS27575 or XNR_RS05895 | -
dethiobiotin synthase | ATP + CO2 + 7,8-Diaminononanoate => 3 H+ + Phosphate + ADP + Dethiobiotin | cytoplasm | 6.3.3.3 | XNR_RS27570 | -
Biotin synthase | S-Adenosyl-L-methionine + [2Fe-2S] iron-sulfur cluster + Dethiobiotin => H+ + [2Fe-1S] desulfurated iron-sulfur cluster + Biotin + 5'-Deoxyadenosine + L-Methionine | cytoplasm | - | XNR_RS27580 | -
SUF [2Fe-2S] regeneration | SufSE with bound sulfur + SufBCD scaffold complex + [2Fe-1S] desulfurated iron-sulfur cluster + H2O + ATP => 5 H+ + SufBCD with bound [2Fe-2S] cluster + SufSE sulfur acceptor complex + Phosphate + ADP | cytoplasm | - | XNR_RS23445 and XNR_RS24475 and XNR_RS24470 and XNR_RS24460 and XNR_RS24455 | -
SUF [2Fe-2S] Synthesis II | 2 SufSE with bound sulfur + H2O + SufBCD with bound [2Fe-2S] cluster + 2 Fe2+ + ATP + FADH2 => FAD + SufBCD with two bound [2Fe-2S] clusters + Phosphate + 7 H+ + ADP + 2 SufSE sulfur acceptor complex | cytoplasm | - | XNR_RS23445 and XNR_RS24475 and XNR_RS24470 and XNR_RS24460 and XNR_RS24455 | -
SUF [4Fe-4S] Reduction | SufBCD with two bound [2Fe-2S] clusters + 2 H+ + FADH2 => FAD + SufBCD with bound [4Fe-4S] cluster | cytoplasm | - | XNR_RS24470 and XNR_RS24460 and XNR_RS24455 | -
SUF [4Fe-4S] Transfer | SufBCD with bound [4Fe-4S] cluster + 4 H+ => SufBCD scaffold complex + [4Fe-4S] iron-sulfur cluster | cytoplasm | - | XNR_RS24470 and XNR_RS24460 and XNR_RS24455 | -
Lipoate synthase | 2 S-Adenosyl-L-methionine + NAD+ + octanoate (protein bound) + [4Fe-4S] iron-sulfur cluster => lipoate (protein bound) + [2Fe-2S] iron-sulfur cluster + NADH + 2 5'-Deoxyadenosine + 2 L-Methionine + 2 Fe2+ | cytoplasm | - | XNR_RS23215 | -
5'-deoxyadenosine nuclosidase | H2O + 5'-Deoxyadenosine => 5'-deoxyribose + Adenine | cytoplasm | - | - | -
Ferrochelatase | Protoporphyrin + Fe2+ => 2 H+ + Protoheme | cytoplasm | 4.99.1.1 | XNR_RS05015 | -
SUF [2Fe-2S] Synthesis | ATP + FADH2 + H2O + SufBCD scaffold complex + 2 Fe2+ + 2 SufSE with bound sulfur => Phosphate + SufBCD with bound [2Fe-2S] cluster + 2 SufSE sulfur acceptor complex + 7 H+ + ADP + FAD | cytoplasm | - | XNR_RS23445 and XNR_RS24475 and XNR_RS24470 and XNR_RS24460 and XNR_RS24455 | -
SUF [2Fe-2S] Transfer | 4 H+ + SufBCD with bound [2Fe-2S] cluster => [2Fe-2S] iron-sulfur cluster + SufBCD scaffold complex | cytoplasm | - | XNR_RS24470 and XNR_RS24460 and XNR_RS24455 | -
SUF Cysteine desulfuration | L-Cysteine + SufSE sulfur acceptor complex => SufSE with bound sulfur + L-Alanine | cytoplasm | - | XNR_RS23445 or XNR_RS24475 | -
sirohydrochlorin ferrochelatase | sirohydrochlorin + Fe2+ => Siroheme + 3 H+ | cytoplasm | 4.99.1.4 | XNR_RS26250 | -
biotin-[acetyl-CoA-carboxylase] ligase | ATP + H+ + Biotin => Diphosphate + Biotinyl-5'-AMP | cytoplasm | 6.2.1.11, 6.3.4.10, 6.3.4.11 | XNR_RS19925 | -
acyl-carrier-protein phosphodiesterase | H2O + acyl carrier protein => H+ + apoprotein + Pantetheine 4'-phosphate | cytoplasm | 3.1.4.14 | XNR_RS15095 | -
acyl-carrier protein synthase | CoA + apoprotein => H+ + acyl carrier protein + Adenosine 3',5'-bisphosphate | cytoplasm | 2.7.8.7 | XNR_RS18690 | -
pantetheine-phosphate adenylyltransferase | Pantetheine 4'-phosphate + H+ + ATP => Dephospho-CoA + Diphosphate | cytoplasm | 2.7.7.3 | XNR_RS06145 | -
dephospho-CoA kinase | ATP + Dephospho-CoA => CoA + ADP + H+ | cytoplasm | 2.7.1.24 | XNR_RS24200 | -
MoaD sulfuration (nadh, assumed) | IscS with bound sulfur + NADH + MoaD Protein with bound AMP => IscS sulfur acceptor protein + MoaD Protein with thiocarboxylate + AMP + NAD+ | cytoplasm | - | XNR_RS07955 and XNR_RS00585 and XNR_RS23390 and XNR_RS06665 | -
molybdopterin synthase | cyclic pyranopterin monophosphate + 2 MoaD Protein with thiocarboxylate + Cu2+ => 5 H+ + molybdopterin + 2 MoaD Protein with carboxylate | cytoplasm | - | XNR_RS07955 or XNR_RS00585 | -
molybdopterin synthase sulfurylase | MoaD Protein with carboxylate + ATP + H+ => Diphosphate + MoaD Protein with bound AMP | cytoplasm | - | XNR_RS08070 or XNR_RS02885 | -
molybdopterin adenylyltransferase | molybdopterin + ATP + H+ => adenylated molybdopterin + Diphosphate | cytoplasm | 2.7.7.75 | XNR_RS10555 | -
bis-molybdenum cofactor synthase | adenylated molybdopterin + molybdenum cofactor => bis-molybdenum cofactor + Cu2+ + AMP | cytoplasm | - | XNR_RS10565 | -
bis-molybdopterin guanine dinucleotide synthase (single GDP) | GTP + H+ + bis-molybdenum cofactor => bis-molybdopterin mono-guanine dinucleotide + Diphosphate | cytoplasm | - | XNR_RS15160 | -
bis-molybdopterin guanine dinucleotide synthase | H+ + bis-molybdopterin mono-guanine dinucleotide + GTP => Diphosphate + bis-molybdopterin guanine dinucleotide | cytoplasm | - | XNR_RS15160 | -
tungsten bispterin cofactor synthase | tungsten binding cofactor + adenylated molybdopterin => tungsten bispterin cofactor + AMP + Cu2+ | cytoplasm | - | XNR_RS10565 | -
tungsten bispterin guanine dinucleotide synthase (single GDP) | H+ + tungsten bispterin cofactor + GTP => tungsten bispterin cofactor mono-guanine dinucleotide + Diphosphate | cytoplasm | - | XNR_RS15160 | -
tungsten bispterin guanine dinucleotide synthase | GTP + H+ + tungsten bispterin cofactor mono-guanine dinucleotide => tungsten bispterin cofactor guanine dinucleotide + Diphosphate | cytoplasm | - | XNR_RS15160 | -
molybdenum cofactor synthase | Molybdate + 2 H+ + adenylated molybdopterin => H2O + AMP + molybdenum cofactor + Cu2+ | cytoplasm | - | XNR_RS10565 | -
molybdopterin guanine dinucleotide synthase | H+ + molybdenum cofactor + GTP => molybdopterin guanine dinucleotide + Diphosphate | cytoplasm | - | XNR_RS15160 | -
tungsten pterin cofactor synthase | tungstate + 2 H+ + adenylated molybdopterin => H2O + AMP + tungsten binding cofactor + Cu2+ | cytoplasm | - | XNR_RS10565 | -
Glutamyl-tRNA synthetase | L-Glutamate + ATP + tRNA (Glu) => Diphosphate + AMP + L-Glutamyl-tRNA(Glu) | cytoplasm | 6.1.1, 6.1.1.17, 6.1.1.24 | XNR_RS06280 | -
glutamyl-tRNA reductase | H+ + L-Glutamyl-tRNA(Glu) + NADPH => NADP+ + tRNA (Glu) + L-Glutamate 1-semialdehyde | cytoplasm | 1.2.1.70 | XNR_RS17505 | -
glutamate-1-semialdehyde aminotransferase | L-Glutamate 1-semialdehyde <=> 5-Amino-4-oxopentanoate | cytoplasm | 5.4.3.8 | XNR_RS17625 | -
porphobilinogen synthase | 2 5-Amino-4-oxopentanoate => Porphobilinogen + 2 H2O + H+ | cytoplasm | 4.2.1.24 | XNR_RS17520 | -
hydroxymethylbilane synthase | H2O + 4 Porphobilinogen => Hydroxymethylbilane + 4 Ammonium | cytoplasm | 2.5.1.61, 4.3.1.8 | XNR_RS17510 | -
uroporphyrinogen-III synthase | Hydroxymethylbilane => Uroporphyrinogen III + H2O | cytoplasm | 4.2.1.75 | XNR_RS17515 | -
uroporphyrinogen methyltransferase | 2 S-Adenosyl-L-methionine + Uroporphyrinogen III => dihydrosirohydrochlorin + H+ + 2 S-Adenosyl-L-homocysteine | cytoplasm | 2.1.1.107 | XNR_RS26250 | -
precorrin-2 C20-methyltransferase | dihydrosirohydrochlorin + S-Adenosyl-L-methionine => Precorrin 3A + S-Adenosyl-L-homocysteine + H+ | cytoplasm | 2.1.1.130 | SCO1853 | -
precorrin-3B synthase | 0.5 O2 + H+ + Precorrin 3A => Precorrin 3B | cytoplasm | - | - | -
precorrin-3B C17-methyltransferase | S-Adenosyl-L-methionine + Precorrin 3B => S-Adenosyl-L-homocysteine + 3 H+ + Precorrin 4 | cytoplasm | 2.1.1.131 | XNR_RS23125 | -
precorrin-4 C11-methyltransferase | Precorrin 4 + S-Adenosyl-L-methionine => S-Adenosyl-L-homocysteine + Precorrin 5 + H+ | cytoplasm | 2.1.1.133 | XNR_RS23135 | -
precorrin-6A synthase | S-Adenosyl-L-methionine + H2O + Precorrin 5 => Precorrin 6A + H+ + S-Adenosyl-L-homocysteine + Acetate | cytoplasm | - | XNR_RS27860 | -
precorrin-6A reductase | NADPH + H+ + Precorrin 6A => Precorrin 6B + NADP+ | cytoplasm | 1.3.1.54 | XNR_RS23130 | -
precorrin-6Y C5,15-methyltransferase (decarboxylating) | Precorrin 6B + 2 S-Adenosyl-L-methionine => CO2 + Precorrin 8 + 2 S-Adenosyl-L-homocysteine + 2 H+ | cytoplasm | 2.1.1.132 | XNR_RS26240 | -
precorrin-8X methylmutase | Precorrin 8 + H+ => Hydrogenobyrinate | cytoplasm | 5.4.99.61 | XNR_RS23120 | -
hydrogenobyrinic acid a,c-diamide synthase (glutamine-hydrolysing) | 2 ATP + H2O + Hydrogenobyrinate + 2 L-Glutamine => 2 L-Glutamate + Diphosphate + Hydrogenobyrinate a,c diamide + 2 H+ + 2 ADP | cytoplasm | - | XNR_RS24610 | -
O-Phospho-4-hydroxy-L-threonine:2-oxoglutarate aminotransferase | L-Glutamate + 2-Oxo-3-hydroxy-4-phosphobutanoate <=> O-Phospho-4-hydroxy-L-threonine + 2-Oxoglutarate | cytoplasm | 2.6.1.52 | XNR_RS11375 | -
4-Hydroxy-L-threonine synthase | O-Phospho-4-hydroxy-L-threonine + H2O => Phosphate + 4-Hydroxy-L-threonine | cytoplasm | 4.2.3, 4.2.3.1 | XNR_RS07330 or XNR_RS11895 | -
cobaltochelatase | ATP + Co2+ + Hydrogenobyrinate a,c diamide + H2O => 2 H+ + Phosphate + ADP + Cob(II)yrinate a,c diamide | cytoplasm | 6.6.1.2 | XNR_RS23110 | -
cob(II)yrinic acid a,c-diamide reductase | NADH + 2 Cob(II)yrinate a,c diamide => 2 Cob(I)yrinate a,c diamide + H+ + NAD+ | cytoplasm | - | - | -
cob(I)yrinic acid a,c-diamide adenosyltransferase | Cob(I)yrinate a,c diamide + ATP + H+ => Adenosyl cobyrinate diamide + Inorganic triphosphate | cytoplasm | 2.5.1.17 | XNR_RS24615 | -
adenosylcobyric acid synthase (glutamine-hydrolysing) | 4 ATP + Adenosyl cobyrinate diamide + 4 H2O + 4 L-Glutamine => 4 L-Glutamate + 4 H+ + adenosyl-cobyric acid + 4 Phosphate + 4 ADP | cytoplasm | 6.3.5.10 | XNR_RS24625 | -
adenosylcobinamide-phosphate synthase | ATP + 1-Aminopropan-2-ol + adenosyl-cobyric acid => H+ + Phosphate + Adenosyl cobinamide + ADP | cytoplasm | 6.3.1.10 | XNR_RS24630 | -
Adenosyl cobinamide kinase | Adenosyl cobinamide + ATP => Adenosyl cobinamide phosphate + H+ + ADP | cytoplasm | 2.7.1.156 | XNR_RS23315 | -
Adenosyl cobinamide phosphate guanyltransferase | Adenosyl cobinamide phosphate + H+ + GTP => Adenosine-GDP-cobinamide + Diphosphate | cytoplasm | 2.7.7.62 | XNR_RS23315 | -
Adenosylcobalamin 5'-phosphate synthase | N1-(alpha-D-ribosyl)-5,6-dimethylbenzimidazole + Adenosine-GDP-cobinamide => H+ + Adenosylcobalamin + GMP | cytoplasm | 2.7.8.26 | XNR_RS23295 | -
Cobinamide adenyltransferase | H+ + ATP + Cobinamide <=> Inorganic triphosphate + Adenosyl cobinamide | cytoplasm | 2.5.1.17 | XNR_RS24615 | -
adenosylcobinamide-phosphate synthase | ATP + D-1-Aminopropan-2-ol O-phosphate + adenosyl-cobyric acid => Phosphate + H+ + Adenosyl cobinamide phosphate + ADP | cytoplasm | 6.3.1.10 | XNR_RS24630 | -
sirohydrochlorin dehydrogenase (NAD) | NAD+ + dihydrosirohydrochlorin => NADH + H+ + sirohydrochlorin | cytoplasm | 1.3.1.76 | XNR_RS26250 | -
uroporphyrinogen decarboxylase (uroporphyrinogen III) | 4 H+ + Uroporphyrinogen III => 4 CO2 + Coproporphyrinogen III | cytoplasm | 4.1.1.37 | XNR_RS03755 | -
Oxygen Independent coproporphyrinogen-III oxidase | 2 S-Adenosyl-L-methionine + Coproporphyrinogen III => 2 CO2 + 2 5'-Deoxyadenosine + Protoporphyrinogen IX + 2 L-Methionine | cytoplasm | 1.3.98.3, 1.3.99.22 | XNR_RS21680 | -
protoporphyrinogen oxidase (aerobic) | 1.5 O2 + Protoporphyrinogen IX => 3 H2O + Protoporphyrin | cytoplasm | 1.3.3.4 | XNR_RS03740 | -
4-amino-5-hydroxymethyl-2-methylpyrimidine synthetase | 5-amino-1-(5-phospho-D-ribosyl)imidazole + 2 H+ => 4-Amino-5-hydroxymethyl-2-methylpyrimidine + Glycolaldehyde + Phosphate | cytoplasm | - | XNR_RS14590 | -
hydroxymethylpyrimidine kinase (ATP) | ATP + 4-Amino-5-hydroxymethyl-2-methylpyrimidine => H+ + ADP + 4-Amino-2-methyl-5-phosphomethylpyrimidine | cytoplasm | 2.7.1.49 | XNR_RS06170 | -
phosphomethylpyrimidine kinase | ATP + 4-Amino-2-methyl-5-phosphomethylpyrimidine => 2-Methyl-4-amino-5-hydroxymethylpyrimidine diphosphate + ADP | cytoplasm | 2.7.4.7 | XNR_RS06170 | -
hydroxymethylpyrimidine kinase (CTP) | CTP + 4-Amino-5-hydroxymethyl-2-methylpyrimidine => CDP + H+ + 4-Amino-2-methyl-5-phosphomethylpyrimidine | cytoplasm | - | XNR_RS06170 | -
hydroxymethylpyrimidine kinase (UTP) | UTP + 4-Amino-5-hydroxymethyl-2-methylpyrimidine => 4-Amino-2-methyl-5-phosphomethylpyrimidine + H+ + UDP | cytoplasm | - | XNR_RS06170 | -
hydroxymethylpyrimidine kinase (GTP) | 4-Amino-5-hydroxymethyl-2-methylpyrimidine + GTP => H+ + 4-Amino-2-methyl-5-phosphomethylpyrimidine + GDP | cytoplasm | - | XNR_RS06170 | -
dihydroneopterin aldolase reversible | Dihydroneopterin <=> 6-hydroxymethyl dihydropterin + Glycolaldehyde | cytoplasm | 4.1.2.25 | XNR_RS17035 | -
6-hydroxymethyl-dihydropterin pyrophosphokinase | 6-hydroxymethyl dihydropterin + ATP => 6-hydroxymethyl-dihydropterin pyrophosphate + H+ + AMP | cytoplasm | 2.7.6.3 | XNR_RS17030 | -
aspartate 1-decarboxylase | H+ + L-Aspartate => beta-Alanine + CO2 | cytoplasm | 4.1.1.11, 4.1.1.15 | XNR_RS18455 and XNR_RS00570 and XNR_RS22795 | -
pantothenate synthase | beta-Alanine + ATP + (R)-Pantoate => (R)-Pantothenate + H+ + AMP + Diphosphate | cytoplasm | 6.3.2.1 | XNR_RS17225 | -
pantothenate kinase | ATP + (R)-Pantothenate => D-4'-Phosphopantothenate + H+ + ADP | cytoplasm | 2.7.1.33 | XNR_RS17240 | -
phosphopantothenate-cysteine ligase | L-Cysteine + D-4'-Phosphopantothenate + CTP => CMP + H+ + N-((R)-4-Phosphopantothenoyl)-L-cysteine + Diphosphate | cytoplasm | 6.3.2.5 | XNR_RS26640 | -
phosphopantothenoylcysteine decarboxylase | H+ + N-((R)-4-Phosphopantothenoyl)-L-cysteine => Pantetheine 4'-phosphate + CO2 | cytoplasm | 4.1.1.36 | XNR_RS26640 | -
L-aspartate oxidase | L-Aspartate + Fumarate => Succinate + Iminoaspartate + H+ | cytoplasm | 1.5.99 | XNR_RS19485 or XNR_RS17230 | -
quinolinate synthase | Dihydroxyacetone phosphate + Iminoaspartate => Phosphate + Quinolinate + 2 H2O | cytoplasm | 2.5.1.72 | XNR_RS23360 | -
nicotinate-nucleotide diphosphorylase (carboxylating) | Quinolinate + 2 H+ + 5-Phospho-alpha-D-ribose 1-diphosphate => Diphosphate + Nicotinate D-ribonucleotide + CO2 | cytoplasm | 2.4.2.19 | XNR_RS17235 | -
Nicotinate-nucleotide dimethylbenzimidazole phosphoribosyltransferase | 5,6-Dimethylbenzimidazole + Nicotinate D-ribonucleotide => Nicotinate + H+ + N1-(5-Phospho-alpha-D-ribosyl)-5,6-dimethylbenzimidazole | cytoplasm | 2.4.2.21 | XNR_RS23305 or XNR_RS26245 | -
alpha-ribazole 5-phosphate phosphatase | H2O + N1-(5-Phospho-alpha-D-ribosyl)-5,6-dimethylbenzimidazole => N1-(alpha-D-ribosyl)-5,6-dimethylbenzimidazole + Phosphate | cytoplasm | 3.1.3.73 | - | -
nicotinic acid mononucleotide pyrophosphorylase | ATP + H2O + Nicotinate + 5-Phospho-alpha-D-ribose 1-diphosphate => Nicotinate D-ribonucleotide + Diphosphate + Phosphate + ADP | cytoplasm | 6.3.4.21 | XNR_RS08885 | -
L-aspartate oxidase | O2 + L-Aspartate => Iminoaspartate + H+ + Hydrogen peroxide | cytoplasm | 1.4.3.16 | XNR_RS19485 or XNR_RS17230 | -
chorismate futalosine-lyase | chorismate + H+ + Phosphoenolpyruvate + Inosine => CO2 + Phosphate + H2O + futalosine + Pyruvate | cytoplasm | - | XNR_RS17770 | -
futalosine hydrolase | H2O + futalosine => Hypoxanthine + de-Hypoxanthine futalosine | cytoplasm | - | XNR_RS11540 | -
de-hypoxanthine futalosine synthase | de-Hypoxanthine futalosine + NAD+ => NADH + Cyclic de-hypoxanthine futalosine + H+ | cytoplasm | - | XNR_RS17950 or XNR_RS17690 or XNR_RS11045 | -
1,4-dihydroxy-6-naphthoate synthase | Cyclic de-hypoxanthine futalosine => D-Glyceraldehyde + 1,4-Dihydroxy-6-naphthoate | cytoplasm | - | XNR_RS11545 | -
1,4-dihydroxynaphthoate isomerization (hypothetical reaction) | 1,4-Dihydroxy-6-naphthoate => 1,4-Dihydroxy-2-naphthoate | cytoplasm | - | - | -
cobalt-precorrin-3B C17-methyltransferase | S-Adenosyl-L-methionine + cobalt-precorrin 3 => S-Adenosyl-L-homocysteine + cobalt-precorrin 4 | cytoplasm | 2.1.1.131 | XNR_RS23125 | -
cobalt-precorrin-4 C11-methyltransferase | cobalt-precorrin 4 + S-Adenosyl-L-methionine => cobalt-precorrin 5 + H+ + S-Adenosyl-L-homocysteine | cytoplasm | 2.1.1.133 | XNR_RS23135 | -
cobalt-precorrin-5 C1-methyltransferase | H2O + S-Adenosyl-L-methionine + cobalt-precorrin 5 => cobalt-precorrin 6 + S-Adenosyl-L-homocysteine + H+ + Acetaldehyde | cytoplasm | 2.1.1.- | XNR_RS23125 | -
cobalt-precorrin-6A reductase | H+ + cobalt-precorrin 6 + NADPH => cobalt-dihydro-precorrin 6 + NADP+ | cytoplasm | 1.3.1.54 | XNR_RS23130 | -
cobalt-precorrin-8X methylmutase | cobalt-precorrin 8 <=> Cobyrinic acid | cytoplasm | 5.4.99.60 | XNR_RS23120 | -
Cob(II)yrinate a,c-diamide synthase (glutamine-hydrolysing) | 2 ATP + Cobyrinic acid + H2O + 2 L-Glutamine => 2 L-Glutamate + Cob(II)yrinate a,c diamide + H+ + 2 ADP + Diphosphate | cytoplasm | - | XNR_RS24610 | -
cyclic pyranopterin monophosphate synthase | H2O + GTP => Diphosphate + cyclic pyranopterin monophosphate | cytoplasm | 4.1.99.18 | XNR_RS24760 and XNR_RS00595 and XNR_RS10560 | -
3,4-Dihydroxy-2-butanone-4-phosphate synthase | D-Ribulose 5-phosphate => H+ + Formate + 3,4-dihydroxy-2-butanone 4-phosphate | cytoplasm | 4.1.99.12 | XNR_RS26810 | -
riboflavin synthase | 3,4-dihydroxy-2-butanone 4-phosphate + 4-(1-D-Ribitylamino)-5-aminouracil => Phosphate + 2 H2O + 6,7-Dimethyl-8-(1-D-ribityl)lumazine | cytoplasm | 2.5.1.78, 2.5.1.9 | XNR_RS26815 | -
riboflavin synthase | 2 6,7-Dimethyl-8-(1-D-ribityl)lumazine => Riboflavin + 4-(1-D-Ribitylamino)-5-aminouracil | cytoplasm | 2.5.1.9 | XNR_RS26800 | -
flavin reductase | H+ + NADPH + Riboflavin => Reduced riboflavin + NADP+ | cytoplasm | 1.5.1.30, 1.5.1.41 | XNR_RS03500 | -
riboflavin kinase | Riboflavin + ATP => FMN + ADP + H+ | cytoplasm | 2.7.1.26 | XNR_RS05655 | -
FMN adenylyltransferase | H+ + FMN + ATP => FAD + Diphosphate | cytoplasm | 2.7.7.2 | XNR_RS05655 | -
FMN reductase | NADH + FMN + H+ => NAD+ + Reduced FMN | cytoplasm | 1.5.1.-, 1.5.1.36, 1.5.1.39 | XNR_RS17605 | -
5,6-dimethylbenzimidazole synthase | O2 + Reduced FMN => Dialuric acid + 5,6-Dimethylbenzimidazole + D-Erythrose 4-phosphate | cytoplasm | - | - | -
Erythrose 4-phosphate dehydrogenase | NAD+ + D-Erythrose 4-phosphate + H2O <=> NADH + 4-Phospho-D-erythronate + 2 H+ | cytoplasm | 1.2.1.72 | XNR_RS18685 or XNR_RS24365 or XNR_RS04740 or XNR_RS18685 or XNR_RS24365 or XNR_RS04740 | -
FMN reductase | H+ + FMN + NADPH => Reduced FMN + NADP+ | cytoplasm | 1.5.1.-, 1.5.1.38, 1.5.1.39 | XNR_RS17605 | -
Deaminido NAD diphosphatase | Deamino-NAD+ + H2O => Nicotinate D-ribonucleotide + 2 H+ + AMP | cytoplasm | 3.6.1.22, 3.6.1.9 | XNR_RS08030 | -
1-Deoxy-D-xylulose kinase | 1-deoxy-D-xylulose + ATP => H+ + 1-deoxy-D-xylulose 5-phosphate + ADP | cytoplasm | 2.7.1 | XNR_RS22150 or XNR_RS00955 | -
FAD reductase | NADPH + H+ + FAD => FADH2 + NADP+ | cytoplasm | 1.5.1.30, 1.5.1.45 | XNR_RS03500 | -
GDP diphosphokinase | ATP + GDP => H+ + AMP + Guanosine 3',5'-bis(diphosphate) | cytoplasm | 2.7.6.5 | XNR_RS26470 or XNR_RS05305 | -
guanosine-3',5'-bis(diphosphate) 3'-diphosphatase | Guanosine 3',5'-bis(diphosphate) + H2O => Diphosphate + GDP | cytoplasm | 3.1.7.2 | XNR_RS26470 or XNR_RS05305 | -
glutathione hydralase | Reduced glutathione + H2O => L-Glutamate + Cys-Gly | cytoplasm | - | XNR_RS02430 or XNR_RS02380 or XNR_RS02380 | -
GTP cyclohydrolase I | H2O + GTP => H+ + Formate + 2-Amino-4-hydroxy-6-(erythro-1,2,3-trihydroxypropyl)dihydropteridine triphosphate | cytoplasm | 3.5.4.16 | XNR_RS17020 | -
alkaline phosphatase (Dihydroneopterin) | 2-Amino-4-hydroxy-6-(erythro-1,2,3-trihydroxypropyl)dihydropteridine triphosphate + 3 H2O => 3 Phosphate + Dihydroneopterin + 2 H+ | cytoplasm | 3.1.3.1 | XNR_RS23830 or XNR_RS04315 or XNR_RS23830 or XNR_RS04315 | -
Dihydroneopterin epimerase | Dihydroneopterin <=> Dihydromonapterin | cytoplasm | - | XNR_RS17035 | -
GTP cyclohydrolase II (25drapp) | GTP + 3 H2O => Diphosphate + 2,5-Diamino-6-(ribosylamino)-4-(3H)-pyrimidinone 5'-phosphate + Formate + 2 H+ | cytoplasm | 3.5.4.25 | XNR_RS26810 | -
diaminohydroxyphosphoribosylaminopryrimidine deaminase (25drapp) | H+ + 2,5-Diamino-6-(ribosylamino)-4-(3H)-pyrimidinone 5'-phosphate + H2O => 5-Amino-6-(5'-phosphoribosylamino)uracil + Ammonium | cytoplasm | 3.5.4.26 | XNR_RS26795 | -
5-amino-6-(5-phosphoribosylamino)uracil reductase | NADPH + H+ + 5-Amino-6-(5'-phosphoribosylamino)uracil => 5-Amino-6-(5'-phosphoribitylamino)uracil + NADP+ | cytoplasm | 1.1.1.193 | XNR_RS26795 or SCO4106 | -
pyrimidine phosphatase | H2O + 5-Amino-6-(5'-phosphoribitylamino)uracil => 4-(1-D-Ribitylamino)-5-aminouracil + Phosphate | cytoplasm | 3.1.3.-, 3.1.3.104 | - | -
GTP cyclohydrolase III (2a5farapp) | 2 H2O + GTP => H+ + Diphosphate + 2-Amino-5-formylamino-6-(5-phospho-D-ribosylamino)pyrimidin-4(3H)-one | cytoplasm | - | XNR_RS26810 | -
GTP diphosphokinase | ATP + GTP => H+ + AMP + Guanosine 3'-diphosphate 5'-triphosphate | cytoplasm | 2.7.6.5 | XNR_RS26470 or XNR_RS05305 | -
guanosine 3'-diphosphate 5'-triphosphate 3'-diphosphatase | H2O + Guanosine 3'-diphosphate 5'-triphosphate => GTP + Diphosphate | cytoplasm | 3.1.7.2 | XNR_RS26470 or XNR_RS05305 | -
guanosine-5'-triphosphate,3'-diphosphate diphosphatase | Guanosine 3'-diphosphate 5'-triphosphate + H2O => Guanosine 3',5'-bis(diphosphate) + Phosphate + H+ | cytoplasm | 3.6.1.11, 3.6.1.40 | XNR_RS09930 | -
1L-myo-inositol 2-Acetamido-2-deoxy-D-glucopyranoside synthesis (UDP-GlcNAc) | UDP-N-acetyl-D-glucosamine + H2O + 1L-myo-Inositol 1-phosphate => H+ + Phosphate + 1D-myo-inositol 2-Acetamido-2-deoxy-D-glucopyranoside + UDP | cytoplasm | - | XNR_RS16770 | -
1L-myo-inositol 2-Acetamido-2-deoxy-D-glucopyranoside deacetylase | 1D-myo-inositol 2-Acetamido-2-deoxy-D-glucopyranoside + H2O => 1D-myo-inositol 2-deoxy-D-glucopyranoside + Acetate | cytoplasm | - | XNR_RS08370 | -
cys-1L-myo-inositol 2-deoxy-D-glucopyranoside synthase | 1D-myo-inositol 2-deoxy-D-glucopyranoside + L-Cysteine + ATP => 2 H+ + AMP + cys-1D-myo-inositol 2-deoxy-D-glucopyranoside + Diphosphate | cytoplasm | - | XNR_RS12700 or XNR_RS25595 | -
mycothiol synthase | Acetyl-CoA + cys-1D-myo-inositol 2-deoxy-D-glucopyranoside => mycothiol (reduced) + CoA | cytoplasm | - | XNR_RS16415 | -
Lipoate-ATP adenylate transferase | ATP + Lipoate => Diphosphate + lipoyl-AMP | cytoplasm | 2.7.7.63, 6.3.1.20 | XNR_RS02385 | -
Lipoyl-adenylate protein ligase | lipoyl-AMP => H+ + lipoate (protein bound) + AMP | cytoplasm | - | XNR_RS02385 | -
Lipoyl(octanoyl) transferase | H+ + Octanoyl-ACP (n-C8:0ACP) => acyl carrier protein + octanoate (protein bound) | cytoplasm | - | XNR_RS23220 | -
Malonyl-[ACP] methyltransferase | S-Adenosyl-L-methionine + Malonyl-[acyl-carrier protein] => S-Adenosyl-L-homocysteine + Malonyl-[acyl-carrier protein] methyl ester | cytoplasm | - | - | -
3-Oxo-glutaryl-[ACP] methyl ester synthase | Malonyl-[acyl-carrier protein] + H+ + Malonyl-[acyl-carrier protein] methyl ester => CO2 + acyl carrier protein + 3-Oxo-glutaryl-[acyl-carrier protein] methyl ester | cytoplasm | - | XNR_RS22340 or XNR_RS00995 or XNR_RS22340 | -
3-Oxo-glutaryl-[ACP] methyl ester reductase | H+ + 3-Oxo-glutaryl-[acyl-carrier protein] methyl ester + NADPH => NADP+ + 3-Hydroxyglutaryl-[acyl-carrier protein] methyl ester | cytoplasm | - | XNR_RS29300 or XNR_RS29155 or XNR_RS22095 or XNR_RS27235 or XNR_RS10170 or XNR_RS17750 or XNR_RS01765 or XNR_RS22095 or XNR_RS04475 or XNR_RS27235 or XNR_RS24800 or XNR_RS04485 or XNR_RS24710 or XNR_RS29300 or XNR_RS29155 or XNR_RS18940 or XNR_RS02895 or XNR_RS22095 or XNR_RS27235 | -
3-Oxo-glutaryl-[ACP] methyl ester dehydratase | 3-Hydroxyglutaryl-[acyl-carrier protein] methyl ester => H2O + Enoylglutaryl-[acyl-carrier protein] methyl ester | cytoplasm | 4.2.1.59 | - | -
Enoylglutaryl-[ACP] methyl ester reductase | Enoylglutaryl-[acyl-carrier protein] methyl ester + NADPH + H+ => Glutaryl-[acyl-carrier protein] methyl ester + NADP+ | cytoplasm | 1.3.1.10 | XNR_RS24805 | -
3-Oxo-pimeloyl-[ACP] methyl ester synthase | Glutaryl-[acyl-carrier protein] methyl ester + Malonyl-[acyl-carrier protein] + H+ => 3-Oxo-pimeloyl-[acyl-carrier protein] methyl ester + acyl carrier protein + CO2 | cytoplasm | - | XNR_RS22340 or XNR_RS00995 or XNR_RS22340 | -
3-Oxo-pimeloyl-[ACP] methyl ester reductase | H+ + NADPH + 3-Oxo-pimeloyl-[acyl-carrier protein] methyl ester => 3-Hydroxypimeloyl-[acyl-carrier protein] methyl ester + NADP+ | cytoplasm | - | XNR_RS29300 or XNR_RS29155 or XNR_RS22095 or XNR_RS27235 or XNR_RS10170 or XNR_RS17750 or XNR_RS01765 or XNR_RS22095 or XNR_RS04475 or XNR_RS27235 or XNR_RS24800 or XNR_RS04485 or XNR_RS24710 or XNR_RS29300 or XNR_RS29155 or XNR_RS18940 or XNR_RS02895 or XNR_RS22095 or XNR_RS27235 | -
3-Oxo-pimeloyl-[ACP] methyl ester dehydratase | 3-Hydroxypimeloyl-[acyl-carrier protein] methyl ester => Enoylpimeloyl-[acyl-carrier protein] methyl ester + H2O | cytoplasm | 4.2.1.59 | - | -
Enoylpimeloyl-[ACP] methyl ester reductase | Enoylpimeloyl-[acyl-carrier protein] methyl ester + NADPH + H+ => Pimeloyl-[acyl-carrier protein] methyl ester + NADP+ | cytoplasm | 1.3.1.10 | XNR_RS24805 | -
Pimeloyl-[ACP] methyl ester esterase | Pimeloyl-[acyl-carrier protein] methyl ester + H2O => Pimeloyl-[acyl-carrier protein] + Methanol | cytoplasm | 3.1.1.85 | - | -
3-methyl-2-oxobutanoate hydroxymethyltransferase | H2O + 5,10-Methylenetetrahydrofolate + 3-Methyl-2-oxobutanoate => 2-Dehydropantoate + 5,6,7,8-Tetrahydrofolate | cytoplasm | 2.1.2.11 | XNR_RS22900 | -
2-dehydropantoate 2-reductase | NADPH + H+ + 2-Dehydropantoate => (R)-Pantoate + NADP+ | cytoplasm | 1.1.1.169 | SCO6562 | -
NAD diphosphatase | NAD+ + H2O => 2 H+ + AMP + NMN | cytoplasm | 3.6.1.22, 3.6.1.9 | XNR_RS08030 | -
nicotinamide-nucleotide adenylyltransferase | H+ + ATP + NMN => NAD+ + Diphosphate | cytoplasm | 2.7.7.1, 2.7.7.18 | XNR_RS21580 | -
NAD kinase | ATP + NAD+ => NADP+ + ADP + H+ | cytoplasm | 2.7.1.23 | XNR_RS24965 | -
NAD synthase (glutamine-hydrolysing) | ATP + Deamino-NAD+ + H2O + L-Glutamine => Diphosphate + L-Glutamate + H+ + NAD+ + AMP | cytoplasm | 6.3.5.1 | XNR_RS22915 | -
nicotinamidase | Nicotinamide + H2O => Nicotinate + Ammonium | cytoplasm | 3.5.1.19 | XNR_RS08890 | -
Octanoate non-lipoylated apo domain ligase | ATP + H+ + octanoate (n-C8:0) => Diphosphate + octanoate (protein bound) + AMP | cytoplasm | - | XNR_RS02385 | -
peptidyl-carrier-protein phosphodiesterase (redO) | peptidyl carrier protein (redO) + H2O => H+ + apoprotein + Pantetheine 4'-phosphate | cytoplasm | - | XNR_RS15095 | -
pyridoxine 5'-phosphate oxidase | O2 + Pyridoxine 5'-phosphate => Hydrogen peroxide + Pyridoxal 5'-phosphate | cytoplasm | 1.4.3.5 | XNR_RS11260 | -
Pyridoxal 5-phosphate synthase | D-Ribulose 5-phosphate + Dihydroxyacetone phosphate + L-Glutamine => L-Glutamate + H+ + Pyridoxal 5'-phosphate + Phosphate + 3 H2O | cytoplasm | - | XNR_RS26425 and XNR_RS26420 | -
threonine-phosphate synthase | ATP + L-Threonine => H+ + L-Threonine O-3-phosphate + ADP | cytoplasm | - | - | -
threonine-phosphate decarboxylase | L-Threonine O-3-phosphate + H+ => CO2 + D-1-Aminopropan-2-ol O-phosphate | cytoplasm | - | - | -
tyrosine lyase | L-Tyrosine + S-Adenosyl-L-methionine + NADPH => NADP+ + H+ + dehydroglycine + p-Cresol + 5'-Deoxyadenosine + L-Methionine | cytoplasm | 4.1.99.19 | XNR_RS23620 | -
acyl-carrier-protein phosphodiesterase (actinorhodin) | acyl carrier protein (specific to actinorhodin PKS) + H2O => Pantetheine 4'-phosphate + H+ + apoprotein [acyl carrier protein] (ACT) | cytoplasm | - | XNR_RS15095 | -
acyl-carrier protein synthase (actinorhodin) | CoA + apoprotein [acyl carrier protein] (ACT) => H+ + acyl carrier protein (specific to actinorhodin PKS) + Adenosine 3',5'-bisphosphate | cytoplasm | - | XNR_RS18690 | -
acyl-carrier-protein phosphodiesterase (calcium-dependent antibiotics) | acyl carrier protein (specific to CDA) + H2O => Pantetheine 4'-phosphate + apoprotein [acyl carrier protein] (CDA) + H+ | cytoplasm | - | XNR_RS15095 | -
acyl-carrier protein synthase (calcium-dependent antibiotics) | CoA + apoprotein [acyl carrier protein] (CDA) => H+ + Adenosine 3',5'-bisphosphate + acyl carrier protein (specific to CDA) | cytoplasm | - | XNR_RS28340 | -
acyl-carrier-protein phosphodiesterase (redL) | acyl carrier protein (specific to RED(redL)) + H2O => apoprotein [acyl carrier protein] (RED - redL) + H+ + Pantetheine 4'-phosphate | cytoplasm | - | XNR_RS15095 | -
acyl-carrier protein synthase (redL) | apoprotein [acyl carrier protein] (RED - redL) + CoA => H+ + acyl carrier protein (specific to RED(redL)) + Adenosine 3',5'-bisphosphate | cytoplasm | - | XNR_RS18690 | -
acyl-carrier-protein phosphodiesterase (redN) | acyl carrier protein (specific to RED(redN)) + H2O => H+ + apoprotein [acyl carrier protein] (RED - redN) + Pantetheine 4'-phosphate | cytoplasm | - | XNR_RS15095 | -
acyl-carrier protein synthase (redN) | CoA + apoprotein [acyl carrier protein] (RED - redN) => acyl carrier protein (specific to RED(redN)) + Adenosine 3',5'-bisphosphate + H+ | cytoplasm | - | XNR_RS18690 | -
acyl-carrier-protein phosphodiesterase (redQ) | acyl carrier protein (specific to RED(redQ)) + H2O => H+ + Pantetheine 4'-phosphate + apoprotein [acyl carrier protein] (RED - redQ) | cytoplasm | - | XNR_RS15095 | -
acyl-carrier protein synthase (redQ) | CoA + apoprotein [acyl carrier protein] (RED - redQ) => H+ + Adenosine 3',5'-bisphosphate + acyl carrier protein (specific to RED(redQ)) | cytoplasm | - | XNR_RS18690 | -

Genes: XNR_RS07330, XNR_RS11895, XNR_RS23315, XNR_RS15095, XNR_RS18690, XNR_RS28340, XNR_RS24630, XNR_RS15045, XNR_RS29055, XNR_RS24625, XNR_RS23295, XNR_RS14590, XNR_RS23830, XNR_RS04315, XNR_RS00430, XNR_RS06735, XNR_RS13715, XNR_RS19335, XNR_RS27575, XNR_RS05895, XNR_RS17960, XNR_RS27585, XNR_RS29345, XNR_RS00095, XNR_RS26795, SCO4106, XNR_RS18455, XNR_RS00570, XNR_RS22795, XNR_RS19485, XNR_RS17230, XNR_RS19925, XNR_RS10565, XNR_RS15160, XNR_RS27580, XNR_RS24615, XNR_RS10350, XNR_RS17770, XNR_RS12700, XNR_RS25595, XNR_RS23110, XNR_RS23125, XNR_RS23135, XNR_RS23130, XNR_RS23120, XNR_RS24760, XNR_RS00595, XNR_RS10560, XNR_RS21680, XNR_RS24610, XNR_RS26810, XNR_RS27570, XNR_RS21450, XNR_RS17950, XNR_RS17690, XNR_RS11045, XNR_RS11545, XNR_RS17035, XNR_RS17045, XNR_RS28185, XNR_RS07705, XNR_RS01315, XNR_RS28980, XNR_RS20520, XNR_RS08030, XNR_RS24200, SCO6562, XNR_RS05775, XNR_RS03805, XNR_RS22150, XNR_RS00955, XNR_RS18685, XNR_RS24365, XNR_RS04740, XNR_RS24805, XNR_RS03500, XNR_RS05015, XNR_RS05655, XNR_RS17605, XNR_RS11540, XNR_RS17625, XNR_RS26470, XNR_RS05305, XNR_RS18100, XNR_RS17505, XNR_RS06280, XNR_RS02430, XNR_RS02380, XNR_RS17020, XNR_RS09930, XNR_RS24435, XNR_RS24420, XNR_RS17510, XNR_RS06170, XNR_RS17030, XNR_RS16770, XNR_RS23390, XNR_RS06665, XNR_RS08370, XNR_RS01375, XNR_RS02385, XNR_RS23220, XNR_RS23215, XNR_RS05765, XNR_RS12735, XNR_RS12740, XNR_RS07955, XNR_RS00585, XNR_RS22900, XNR_RS10555, XNR_RS08070, XNR_RS02885, XNR_RS16415, XNR_RS24965, XNR_RS22915, XNR_RS08885, XNR_RS21580, XNR_RS08890, XNR_RS23305, XNR_RS26245, XNR_RS17235, XNR_RS29300, XNR_RS29155, XNR_RS22095, XNR_RS27235, XNR_RS10170, XNR_RS17750, XNR_RS01765, XNR_RS04475, XNR_RS24800, XNR_RS04485, XNR_RS24710, XNR_RS18940, XNR_RS02895, XNR_RS22340, XNR_RS00995, XNR_RS11375, XNR_RS17225, SCO1853, XNR_RS27860, XNR_RS26240, XNR_RS11260, XNR_RS17240, XNR_RS17520, XNR_RS26640, XNR_RS03740, XNR_RS06145, XNR_RS26425, XNR_RS26420, XNR_RS23360, XNR_RS26815, XNR_RS26800, XNR_RS23445, XNR_RS24475, XNR_RS24470, XNR_RS24460, XNR_RS24455, XNR_RS26250, SCO2108, XNR_RS06175, XNR_RS23645, XNR_RS23620, XNR_RS20370, XNR_RS21860, XNR_RS17515, XNR_RS03755

Subsystem: Cofactor and Prosthetic Group Biosynthesis